Cofactor and Prosthetic Group Biosynthesis in an organism or community that the file does not name
Subsystem of B_longum_subsp_infantis (behzadk/ParaGEM), a genome-scale metabolic model of an organism or community that the file does not name. It holds 73 reactions and 52 genes.
The model file names no subsystems; reactions are grouped by the subsystem or pathway that their identifiers have in BiGG, VMH, KEGG or MetaCyc, so a group may be only a fragment of its pathway.

- 4-amino-4-deoxychorismate => 4-Aminobenzoate + H+ + Pyruvate in the cytosol. 4-aminobenzoate synthase (EC 4.1.3.38), encoded by BAJ67985_1 or BAJ69237_1.
- Glyceraldehyde 3-phosphate + H+ + Pyruvate => CO2 + 1-deoxy-D-xylulose 5-phosphate in the cytosol. 1-deoxy-D-xylulose 5-phosphate synthase (EC 2.2.1.7), encoded by BAJ69634_1.
- 1-deoxy-D-xylulose 5-phosphate + H+ + NADPH => 2-C-methyl-D-erythritol 4-phosphate + NADP+ in the cytosol. 1-deoxy-D-xylulose reductoisomerase (EC 1.1.1.267), encoded by BAJ68386_1.
- 2-C-methyl-D-erythritol 4-phosphate + CTP + H+ => 4-(cytidine 5'-diphospho)-2-C-methyl-D-erythritol + Diphosphate in the cytosol. 2-C-methyl-D-erythritol 4-phosphate cytidylyltransferase (EC 2.7.7.60), encoded by BAJ67954_1.
- 4-(cytidine 5'-diphospho)-2-C-methyl-D-erythritol + ATP => 2-phospho-4-(cytidine 5'-diphospho)-2-C-methyl-D-erythritol + ADP + H+ in the cytosol. 4-(cytidine 5'-diphospho)-2-C-methyl-D-erythritol kinase (EC 2.7.1.148), encoded by BAJ70134_1.
- 2-phospho-4-(cytidine 5'-diphospho)-2-C-methyl-D-erythritol => 2-C-methyl-D-erythritol 2,4-cyclodiphosphate + CMP in the cytosol. 2-C-methyl-D-erythritol 2,4-cyclodiphosphate synthase (EC 4.6.1.12), encoded by BAJ69398_1.
- 2-C-methyl-D-erythritol 2,4-cyclodiphosphate + NADH => 1-hydroxy-2-methyl-2-(E)-butenyl 4-diphosphate + H2O + NAD+ in the cytosol. 2C-methyl-D-erythritol 2,4 cyclodiphosphate dehydratase, encoded by BAJ68387_1.
- H+ + 1-hydroxy-2-methyl-2-(E)-butenyl 4-diphosphate + NADH => Dimethylallyl diphosphate + H2O + NAD+ in the cytosol. 1-hydroxy-2-methyl-2-(E)-butenyl 4-diphosphate reductase (dmpp) (EC 1.17.1.2), encoded by BAJ68504_1 or BAJ69393_1.
- Dimethylallyl diphosphate + Isopentenyl diphosphate => Geranyl diphosphate + Diphosphate in the cytosol. Dimethylallyltranstransferase (EC 2.5.1.1), no gene assigned.
- Geranyl diphosphate + Isopentenyl diphosphate => Farnesyl diphosphate + Diphosphate in the cytosol. Geranyltranstransferase (EC 2.5.1.10), no gene assigned.
- Farnesyl diphosphate + 5 Isopentenyl diphosphate => All-trans-Octaprenyl diphosphate + 5 Diphosphate in the cytosol. Octaprenyl pyrophosphate synthase (EC 2.5.1.90), encoded by BAJ68565_1.
- 1,4-Dihydroxy-2-naphthoate + All-trans-Octaprenyl diphosphate => 2-Demethylmenaquinone 8 + CO2 + H+ + Diphosphate in the cytosol. 1,4-dihydroxy-2-naphthoate octaprenyltransferase, encoded by BAJ69814_1.
- H+ + 1-hydroxy-2-methyl-2-(E)-butenyl 4-diphosphate + NADH => H2O + Isopentenyl diphosphate + NAD+ in the cytosol. 1-hydroxy-2-methyl-2-(E)-butenyl 4-diphosphate reductase (ipdp) (EC 1.17.1.2), encoded by BAJ68504_1 or BAJ69393_1.
- ATP + L-Cysteine + 1-deoxy-D-xylulose 5-phosphate + L-Tyrosine => 4-Methyl-5-(2-phosphoethyl)-thiazole + L-Alanine + AMP + CO2 + H+ + H2O + Diphosphate + 4-Hydroxy-benzyl alcohol in the cytosol. Thiazole phosphate synthesis, encoded by BAJ69517_1 or BAJ69518_1.
- 2-Methyl-4-amino-5-hydroxymethylpyrimidine diphosphate + 4-Methyl-5-(2-phosphoethyl)-thiazole + H+ => Diphosphate + Thiamin monophosphate in the cytosol. Thiamine-phosphate diphosphorylase (EC 2.5.1.3), no gene assigned.
- ATP + Thiamin monophosphate => ADP + Thiamine diphosphate in the cytosol. Thiamine-phosphate kinase (EC 2.7.4.16), no gene assigned.
- ATP + Dehydroglycine + 1-deoxy-D-xylulose 5-phosphate + H+ + IscS with bound sulfur + NADPH => 4-Methyl-5-(2-phosphoethyl)-thiazole + AMP + CO2 + 2 H2O + IscS sulfur acceptor protein + NADP+ + Diphosphate in the cytosol. Thiazole phosphate synthesis, no gene assigned.
- L-Cysteine + IscS sulfur acceptor protein => L-Alanine + IscS with bound sulfur in the cytosol. ISC Cysteine desulfuration, encoded by BAJ68520_1.
- 2-Demethylmenaquinol 8 + S-Adenosyl-L-methionine => S-Adenosyl-L-homocysteine + H+ + Menaquinol 8 in the cytosol. S-adenosylmethione:2-demthylmenaquinole methyltransferase (menaquinone 8) (EC 2.1.1.163), no gene assigned.
- L-Aspartate + Ubiquinone-8 => H+ + Iminoaspartate + Ubiquinol-8 in the cytosol. L-aspartate oxidase, encoded by BAJ68518_1.
- Dihydroxyacetone phosphate + Iminoaspartate => 2 H2O + Phosphate + Quinolinate in the cytosol. Quinolinate synthase (EC 2.5.1.72), encoded by BAJ68517_1.
- 2 H+ + 5-Phospho-alpha-D-ribose 1-diphosphate + Quinolinate => CO2 + Nicotinate D-ribonucleotide + Diphosphate in the cytosol. Nicotinate-nucleotide diphosphorylase (carboxylating) (EC 2.4.2.19), encoded by BAJ68519_1.
- L-Aspartate + Menaquinone 8 => H+ + Iminoaspartate + Menaquinol 8 in the cytosol. L-aspartate oxidase, encoded by BAJ68518_1.
- L-Aspartate + Fumarate => H+ + Iminoaspartate + Succinate in the cytosol. L-aspartate oxidase (EC 1.5.99), encoded by BAJ68518_1.
- L-Aspartate + O2 => H+ + Hydrogen peroxide + Iminoaspartate in the cytosol. L-aspartate oxidase (EC 1.4.3.16), encoded by BAJ68518_1.
- D-Ribulose 5-phosphate => 3,4-dihydroxy-2-butanone 4-phosphate + Formate + H+ in the cytosol. 3,4-Dihydroxy-2-butanone-4-phosphate synthase (EC 4.1.99.12), encoded by BAJ67989_1.
- 4-(1-D-Ribitylamino)-5-aminouracil + 3,4-dihydroxy-2-butanone 4-phosphate => 6,7-Dimethyl-8-(1-D-ribityl)lumazine + 2 H2O + Phosphate in the cytosol. Riboflavin synthase (EC 2.5.1.78), encoded by BAJ67990_1 or (BAJ67988_1 and BAJ67990_1).
- 2 6,7-Dimethyl-8-(1-D-ribityl)lumazine => 4-(1-D-Ribitylamino)-5-aminouracil + Riboflavin in the cytosol. Riboflavin synthase (EC 2.5.1.9), encoded by BAJ67990_1 or (BAJ67988_1 and BAJ67990_1).
- ATP + Riboflavin => ADP + FMN + H+ in the cytosol. Riboflavin kinase (EC 2.7.1.26), encoded by BAJ67747_1 or BAJ69846_1.
- ATP + FMN + H+ => FAD + Diphosphate in the cytosol. FMN adenylyltransferase (EC 2.7.7.2), encoded by BAJ69846_1.
- FMN + H+ + NADH => Reduced FMN + NAD+ in the cytosol. FMN reductase (EC 1.5.1.42), encoded by BAJ69720_1.
- ATP + Dihydropteroate + L-Glutamate => ADP + 7,8-Dihydrofolate + H+ + Phosphate in the cytosol. Dihydrofolate synthase (EC 6.3.2.17), encoded by BAJ68496_1.
- 7,8-Dihydrofolate + H+ + NADPH <=> NADP+ + 5,6,7,8-Tetrahydrofolate in the cytosol. Dihydrofolate reductase (EC 1.5.1.3), encoded by BAJ69795_1.
- D-Erythrose 4-phosphate + H2O + NAD+ <=> 4-Phospho-D-erythronate + 2 H+ + NADH in the cytosol. Erythrose 4-phosphate dehydrogenase (EC 1.2.1.72), no gene assigned.
- 4-Phospho-D-erythronate + NAD+ <=> H+ + NADH + 2-Oxo-3-hydroxy-4-phosphobutanoate in the cytosol. Erythronate 4-phosphate (4per) dehydrogenase (EC 1.1.1.290), no gene assigned.
- L-Glutamate + 2-Oxo-3-hydroxy-4-phosphobutanoate <=> 2-Oxoglutarate + O-Phospho-4-hydroxy-L-threonine in the cytosol. O-Phospho-4-hydroxy-L-threonine:2-oxoglutarate aminotransferase (EC 2.6.1.52), encoded by BAJ69802_1.
- H2O + O-Phospho-4-hydroxy-L-threonine => 4-Hydroxy-L-threonine + Phosphate in the cytosol. 4-Hydroxy-L-threonine synthase (EC 4.2.3.1), encoded by BAJ69492_1.
- 4-Hydroxy-L-threonine + ATP => ADP + H+ + O-Phospho-4-hydroxy-L-threonine in the cytosol. 4-Hydroxy-L-threonine kinase (EC 2.7.1), no gene assigned.
- FAD + H+ + NADH => FADH2 + NAD+ in the cytosol. FAD reductase (EC 1.5.1.45), encoded by BAJ68403_1.
- GTP + H2O => 2-Amino-4-hydroxy-6-(erythro-1,2,3-trihydroxypropyl)dihydropteridine triphosphate + Formate + H+ in the cytosol. GTP cyclohydrolase I (EC 3.5.4.16), encoded by BAJ68148_1.
- 2-Amino-4-hydroxy-6-(erythro-1,2,3-trihydroxypropyl)dihydropteridine triphosphate + H2O => Dihydroneopterin monophosphate + H+ + Diphosphate in the cytosol. Dihydroneopterin triphosphate pyrophosphatase (EC 3.6.1.67), encoded by BAJ69654_1 or BAJ70137_1.
- Dihydroneopterin monophosphate + H2O => Dihydroneopterin + Phosphate in the cytosol. Dihydroneopterin monophosphate dephosphorylase (EC 3.6.1.-), encoded by BAJ67738_1 or BAJ69654_1 or BAJ70137_1.
- GTP + 3 H2O => 2,5-Diamino-6-(ribosylamino)-4-(3H)-pyrimidinone 5'-phosphate + Formate + 2 H+ + Diphosphate in the cytosol. GTP cyclohydrolase II (25drapp) (EC 3.5.4.25), no gene assigned.
- 2,5-Diamino-6-(ribosylamino)-4-(3H)-pyrimidinone 5'-phosphate + H+ + H2O => 5-Amino-6-(5'-phosphoribosylamino)uracil + Ammonium in the cytosol. Diaminohydroxyphosphoribosylaminopryrimidine deaminase (25drapp) (EC 3.5.4.26), encoded by BAJ67987_1.
- 5-Amino-6-(5'-phosphoribosylamino)uracil + H+ + NADPH => 5-Amino-6-(5'-phosphoribitylamino)uracil + NADP+ in the cytosol. 5-amino-6-(5-phosphoribosylamino)uracil reductase (EC 1.1.1.193), encoded by BAJ67987_1.
- 5-Amino-6-(5'-phosphoribitylamino)uracil + H2O => 4-(1-D-Ribitylamino)-5-aminouracil + Phosphate in the cytosol. Pyrimidine phosphatase (EC 3.1.3.-), no gene assigned.
- ATP + GTP => AMP + Guanosine 3'-diphosphate 5'-triphosphate + H+ in the cytosol. GTP diphosphokinase (EC 2.7.6.5), encoded by BAJ68547_1 or BAJ68578_1.
- Guanosine 3'-diphosphate 5'-triphosphate + H2O => GTP + Diphosphate in the cytosol. Guanosine 3'-diphosphate 5'-triphosphate 3'-diphosphatase (EC 3.1.7.2), encoded by BAJ69122_1.
- 4-Methyl-5-(2-hydroxyethyl)-thiazole + ATP => 4-Methyl-5-(2-phosphoethyl)-thiazole + ADP + H+ in the cytosol. Hydroxyethylthiazole kinase (EC 2.7.1.50), encoded by BAJ68403_1.
- 4-Amino-5-hydroxymethyl-2-methylpyrimidine + ATP => 4-Amino-2-methyl-5-phosphomethylpyrimidine + ADP + H+ in the cytosol. Hydroxymethylpyrimidine kinase (ATP) (EC 2.7.1.49), encoded by BAJ68400_1 or BAJ69338_1.
- 4-Amino-2-methyl-5-phosphomethylpyrimidine + ATP => 2-Methyl-4-amino-5-hydroxymethylpyrimidine diphosphate + ADP in the cytosol. Phosphomethylpyrimidine kinase (EC 2.7.4.7), encoded by BAJ68400_1 or BAJ69338_1.
- 2-Methyl-4-amino-5-hydroxymethylpyrimidine diphosphate + H2O => 4-Amino-2-methyl-5-phosphomethylpyrimidine + H+ + Phosphate in the cytosol. 2-Methyl-4-amino-5-hydroxymethylpyrimidine diphosphatase, encoded by BAJ69106_1.
- 3-Methyl-2-oxobutanoate + H2O + 5,10-Methylenetetrahydrofolate => 2-Dehydropantoate + 5,6,7,8-Tetrahydrofolate in the cytosol. 3-methyl-2-oxobutanoate hydroxymethyltransferase (EC 2.1.2.11), no gene assigned.
- 2-Dehydropantoate + H+ + NADPH => NADP+ + (R)-Pantoate in the cytosol. 2-dehydropantoate 2-reductase (EC 1.1.1.169), encoded by BAJ67733_1.
- Beta-Alanine + ATP + (R)-Pantoate => AMP + H+ + (R)-Pantothenate + Diphosphate in the cytosol. Pantothenate synthase (EC 6.3.2.1), no gene assigned.
- ATP + (R)-Pantothenate => D-4'-Phosphopantothenate + ADP + H+ in the cytosol. Pantothenate kinase (EC 2.7.1.33), encoded by BAJ69667_1.
- D-4'-Phosphopantothenate + CTP + L-Cysteine => N-((R)-4-Phosphopantothenoyl)-L-cysteine + CMP + H+ + Diphosphate in the cytosol. Phosphopantothenate-cysteine ligase (EC 6.3.2.5), encoded by BAJ69666_1.
- N-((R)-4-Phosphopantothenoyl)-L-cysteine + H+ => CO2 + Pantetheine 4'-phosphate in the cytosol. Phosphopantothenoylcysteine decarboxylase (EC 4.1.1.36), encoded by BAJ69666_1.
- ATP + H+ + Pantetheine 4'-phosphate => Dephospho-CoA + Diphosphate in the cytosol. Pantetheine-phosphate adenylyltransferase (EC 2.7.7.3), encoded by BAJ68005_1.
- ATP + Dephospho-CoA => ADP + CoA + H+ in the cytosol. Dephospho-CoA kinase (EC 2.7.1.24), encoded by BAJ69392_1.
- H2O + NAD+ => AMP + 2 H+ + NMN in the cytosol. NAD diphosphatase (EC 3.6.1.9), encoded by BAJ68334_1 or BAJ69728_1.
- ATP + NAD+ => ADP + H+ + NADP+ in the cytosol. NAD kinase (EC 2.7.1.23), encoded by BAJ69507_1.
- ATP + Deamino-NAD+ + Ammonium => AMP + H+ + NAD+ + Diphosphate in the cytosol. NAD synthase (nh3) (EC 6.3.1.5), encoded by BAJ69358_1.
- H2O + Nicotinamide => Nicotinate + Ammonium in the cytosol. Nicotinamidase (EC 3.5.1.19), encoded by BAJ69260_1.
- ATP + H2O + Nicotinate + 5-Phospho-alpha-D-ribose 1-diphosphate => ADP + Nicotinate D-ribonucleotide + Phosphate + Diphosphate in the cytosol. Nicotinic acid mononucleotide pyrophosphorylase (EC 6.3.4.21), encoded by BAJ68010_1.
- O-Succinylbenzoyl-CoA => CoA + 1,4-Dihydroxy-2-naphthoate in the cytosol. Naphthoate synthase (EC 4.1.3.36), no gene assigned.
- ATP + N Ribosylnicotinamide C11H15N2O5 => ADP + H+ + NMN in the cytosol. Ribosylnicotinamide kinase (EC 2.7.1.22), encoded by BAJ69592_1.
- S-Adenosyl-L-methionine + NADPH + L-Tyrosine => P-Cresol + 5'-Deoxyadenosine + Dehydroglycine + H+ + L-Methionine + NADP+ in the cytosol. Tyrosine lyase (EC 4.1.99.19), encoded by BAJ69517_1.
- 5'-Deoxyadenosine + H2O => 5'-deoxyribose + Adenine in the cytosol. 5'-deoxyadenosine nuclosidase, no gene assigned.
- L-Aspartate + H+ => Beta-Alanine + CO2 in the cytosol. Aspartate 1-decarboxylase (EC 4.1.1.15), no gene assigned.
- Chorismate => 4-Hydroxybenzoate + Pyruvate in the cytosol. Chorismate pyruvate lyase (EC 4.1.3.40), no gene assigned.
- H2O + Pyridoxine 5'-phosphate => Phosphate + Pyridoxine in the cytosol. Pyridoxine 5-phosphate phosphatase (EC 3.1.3.74), encoded by BAJ69106_1.
- ATP + Pyridoxine => ADP + H+ + Pyridoxine 5'-phosphate in the cytosol. Pyridoxine kinase (EC 2.7.1.35), no gene assigned.

Genes: BAJ69106_1, BAJ69492_1, BAJ67985_1, BAJ69237_1, BAJ67987_1, BAJ68518_1, BAJ70134_1, BAJ67989_1, BAJ69795_1, BAJ68496_1, BAJ69814_1, BAJ68504_1, BAJ69393_1, BAJ67738_1, BAJ69654_1, BAJ70137_1, BAJ69392_1, BAJ67733_1, BAJ68386_1, BAJ69634_1, BAJ68403_1, BAJ69846_1, BAJ69720_1, BAJ69122_1, BAJ68148_1, BAJ68547_1, BAJ68578_1, BAJ68400_1, BAJ69338_1, BAJ68520_1, BAJ68387_1, BAJ69398_1, BAJ67954_1, BAJ68334_1, BAJ69728_1, BAJ69507_1, BAJ69358_1, BAJ68010_1, BAJ69260_1, BAJ68519_1, BAJ68565_1, BAJ69802_1, BAJ69667_1, BAJ69666_1, BAJ68005_1, BAJ68517_1, BAJ67747_1, BAJ67990_1, BAJ67988_1, BAJ69592_1, BAJ69517_1, BAJ69518_1